C_symbiosum (DriesClose/Validation-PaRMMoSaHN): ectoine biosynthesis
Organism: an organism or community that the file does not name
3 reactions and 3 genes.

1. ATP:L-aspartate 4-phosphotransferase, EC 2.7.2.4
   ATP + L-Aspartate <=> ADP + 4-Phospho-L-aspartate  (cytosol)
   Genes: NOEMGP_10365
   KEGG R00480; MetaNetX MNXR96085

2. L-Aspartate-4-semialdehyde:NADP+ oxidoreductase (phosphorylating), EC 1.2.1.11
   Phosphate + NADP + L-Aspartate4-semialdehyde <=> H+ + NADPH + 4-Phospho-L-aspartate  (cytosol)
   Genes: NOEMGP_01445
   KEGG R02291; MetaNetX MNXR96039

3. L-2,4-diaminobutyrate:2-oxoglutarate 4-aminotransferase, EC 2.6.1.76
   L-Glutamate + L-Aspartate4-semialdehyde <=> 2-Oxoglutarate + L-2,4-Diaminobutyrate  (cytosol)
   Genes: NOEMGP_01125
   KEGG R06977; MetaNetX MNXR97074

Genes: NOEMGP_10365, NOEMGP_01445, NOEMGP_01125